AUG15_reduced_model_CF_ZeLa_P6_Bio144 (LewisLabUCSD/iCHO3K): STARCH AND SUCROSE METABOLISM
Organism: an organism or community that the file does not name
9 reactions and 9 genes.

1. UDPglucose 6-dehydrogenase, EC 1.1.1.22
   h2o + 2 NAD+ + udpglucose => 3 H+ + 2 NADH + udp-d-glucuronate  (cytosol)
   Genes: LOC100767827

2. glycogenin self-glucosylation
   8 udpglucose + tyr-194 of apo-glycogenin protein (primer for glycogen synthesis) => 8 H+ + 8 udp c9h11n2o12p2 + primed glycogenin (glycogenin-8[1,4-glc])  (cytosol)
   Genes: (Gyg1 and Gys2) or (Gyg1 and Gys1)

3. glycogen synthase (ggn -> glygn1)
   3 udpglucose + primed glycogenin (glycogenin-8[1,4-glc]) => 3 H+ + 3 udp c9h11n2o12p2 + glycogen, structure 1 (glycogenin-11[1,4-glc])  (cytosol)
   Genes: (Gyg1 and Gys2) or (Gyg1 and Gys1)

4. 1,4-alpha-glucan branching enzyme (glygn1 -> glygn2)
   glycogen, structure 1 (glycogenin-11[1,4-glc]) => glycogen, structure 2 (glycogenin-1,6-{7[1,4-glc], 4[1,4-glc]})  (cytosol)
   Genes: Gbe1

5. glycogen phosphorylase (glygn2 -> dxtrn)
   3 phosphate + glycogen, structure 2 (glycogenin-1,6-{7[1,4-glc], 4[1,4-glc]}) => 3 d-glucose 1-phosphate + phosphorylase-limit dextrin (glycogenin-1,6{4[1,4-glc], 4[1,4-glc]})  (cytosol)
   Genes: Pygl or Pygb or Pygm

6. glycogen debranching enzyme
   h2o + phosphorylase-limit dextrin (glycogenin-1,6{4[1,4-glc], 4[1,4-glc]}) => d-glucose + glycogen, structure 3 (glycogenin-7[1,4-glc])  (cytosol)
   Genes: Agl

7. Glycogen Phosphorylase (Amyls -> Glc-D)
   7 h2o + glycogen, structure 3 (glycogenin-7[1,4-glc]) => 7 d-glucose + tyr-194 of apo-glycogenin protein (primer for glycogen synthesis)  (cytosol)
   Genes: Pygb or Pygl or Pygm

8. glycogen phosphorylase (amyls -> glc-D)
   7 phosphate + glycogen, structure 3 (glycogenin-7[1,4-glc]) => 7 d-glucose 1-phosphate + tyr-194 of apo-glycogenin protein (primer for glycogen synthesis)  (cytosol)
   Genes: Pygl or Pygb or Pygm

9. Glycogen Phosphorylase
   7 phosphate + glycogen, structure 3 (glycogenin-7[1,4-glc]) => 7 d-glucose 1-phosphate + primed glycogenin (glycogenin-8[1,4-glc])  (cytosol)
   Genes: Pygb or Pygl or Pygm

Genes: Gyg1, Gys2, Gys1, Gbe1, Agl, Pygl, Pygb, Pygm, LOC100767827